One subsystem of Path2Models BMID000000140439, a genome-scale metabolic model of Weeksella virosa (strain ATCC 43766 / DSM 16922 / JCM 21250 / NBRC 16016 / NCTC 11634 / CL345/78): 8 reactions and 3 genes.
The model assigns no subsystems; reactions are grouped by the KEGG pathway of their KEGG reaction, so a group may be only a fragment of its pathway. Arrows are two-way because the pipeline did not curate directions.

- H2O + 3-oxocholest-4-en-26-ol + NAD(+) ⇌ H(+) + NADH(2-) + dioxygen + cholest-4-en-3-one in the intracellular. cholest-4-en-3-one,NADH:oxygen oxidoreductase (26-hydroxylating) (EC 1.14.13.141), no gene assigned.
- cholesterol + dioxygen ⇌ hydrogen peroxide + cholest-4-en-3-one in the intracellular. Cholesterol:oxygen oxidoreductase (EC 1.1.3.6), encoded by MetaCyc_GHXX_2166_MONOMER.
- H2O + 9alpha-hydroxyandrosta-1,4-diene-3,17-dione + NAD(+) ⇌ H(+) + NADH(2-) + androsta-1,4-diene-3,17-dione + dioxygen in the intracellular. androsta-1,4-diene-3,17-dione,NADH:oxygen oxidoreductase (9alpha-hydroxylating) (EC 1.14.13.142), encoded by MetaCyc_GHXX_2075_MONOMER.
- androstenedione + an oxidized electron acceptor ⇌ AH2 + androsta-1,4-diene-3,17-dione in the intracellular. androstenedione:acceptor Delta1-oxidoreductase (EC 1.3.99.4), no gene assigned.
- H(+) + 3-Hydroxy-5,9,17-trioxo-4,5:9,10-disecoandrosta-1(10),2-dien-4-oate ⇌ 3,4-dihydroxy-9,10-secoandrosta-1,3,5(10)-triene-9,17-dione + dioxygen in the intracellular. 3,4-Dihydroxy-9,10-secoandrosta-1,3,5(10)-triene-9,17-dione:oxygen 4,5-oxidoreductase (decyclizing) (EC 1.13.11.25), no gene assigned.
- H(+) + H2O + 3,4-dihydroxy-9,10-secoandrosta-1,3,5(10)-triene-9,17-dione + flavin mononucleotide ⇌ FMNH2 + dioxygen + 3-hydroxy-9,10-secoandrosta-1,3,5(10)-triene-9,17-dione in the intracellular. 3-hydroxy-9,10-secoandrosta-1,3,5(10)-triene-9,17-dione,FMNH2:oxygen oxidoreductase (EC 1.14.14.12), no gene assigned.
- 3-hydroxy-9,10-secoandrosta-1,3,5(10)-triene-9,17-dione ⇌ 9alpha-hydroxyandrosta-1,4-diene-3,17-dione in the intracellular. R09885, no gene assigned.
- H2O + 3-Hydroxy-5,9,17-trioxo-4,5:9,10-disecoandrosta-1(10),2-dien-4-oate ⇌ H(+) + 2-Hydroxy-cis-hex-2,4-dienoate + 9,17-dioxo-1,2,3,4,10,19-hexanorandrostan-5-oate in the intracellular. 4,5:9,10-diseco-3-hydroxy-5,9,17-trioxoandrosta-1(10),2-diene-4-oate hydrolase ( (2Z,4Z)-2-hydroxyhexa-2,4-dienoate-forming) (EC 3.7.1.17), encoded by MetaCyc_GHXX_712_MONOMER.

Genes: MetaCyc_GHXX_2166_MONOMER, MetaCyc_GHXX_712_MONOMER, MetaCyc_GHXX_2075_MONOMER

Subsystem: Steroid degradation